One subsystem of AGORA 1.03 Clostridium beijerinckii NCIMB 8052, a genome-scale metabolic model of Clostridium beijerinckii NCIMB 8052: 8 reactions and 8 genes.

- N2-Acetyl-L-aminoadipyl-delta-phosphate + NADPH → N2-Acetyl-L-aminoadipate semialdehyde + NADP+ + phosphate in the cytosol. Lysine biosynthesis AAA pathway 2/AcetylCoA to Lysine, encoded by g.689.peg.286 or g.689.peg.4111.
- 2-Oxoglutarate + N6-Acetyl-LL-2,6-diaminoheptanedioate ⇌ N Acetyl L 2 amino 6 oxopimelate + L-glutamate(1-) in the cytosol. Acetyl-L,L-diaminopimelate aminotransferase, encoded by g.689.peg.593.
- H2O + N6-Acetyl-LL-2,6-diaminoheptanedioate → LL-2,6-Diaminoheptanedioate + acetate in the cytosol. N-acetyl-L,L-diaminopimelate deacetylase irreversible, encoded by g.689.peg.736.
- LL-2,6-Diaminoheptanedioate ⇌ meso-2,6-Diaminoheptanedioate in the cytosol. diaminopimelate epimerase (EC 5.1.1.7), encoded by g.689.peg.651.
- meso-2,6-Diaminoheptanedioate + H+ → CO2 + L-lysinium(1+) in the cytosol. diaminopimelate decarboxylase (EC 4.1.1.20), encoded by g.689.peg.4280.
- H+ + L-lysinium(1+) → 1,5-Diaminopentane + CO2 in the cytosol. lysine decarboxylase (EC 4.1.1.18), encoded by g.689.peg.3617.
- Acetyl-CoA + 2-Oxoglutarate + H2O → CoA + H+ + Homocitrate in the cytosol. homocitrate synthase, encoded by g.689.peg.4455.
- L-2-Amino-6-oxopimelate → H2O + H+ + 2,3,4,5-Tetrahydrodipicolinate in the cytosol. L-2-Amino-6-oxopimelate conversion to 2,3,4,5-Tetrahydrodipicolinate (spontaneous), encoded by unknown gene.

Genes: g.689.peg.286, g.689.peg.4111, g.689.peg.593, g.689.peg.736, g.689.peg.4280, g.689.peg.651, g.689.peg.4455, g.689.peg.3617

Subsystem: Lysine metabolism